Metabolic pathways - Lactococcus sp. NH2-7C (part 1 of 3)
KEGG pathway lacn01100
Organism: Lactococcus sp. NH2-7C (Prokaryotes > Bacteria > Bacilli > Lactococcus)
Derived from the reference map by orthology, which does not show that the pathway is active here.
Only part of this genome's gene assignments is listed here.
Class: Pathway map

Fatty acid biosynthesis, elongation (module M00083, complete in this genome)
1. Acetyl-[acyl-carrier protein] + Malonyl-[acyl-carrier protein] <=> Acetoacetyl-[acp]. Acetyl-[acyl-carrier protein] + Malonyl-[acyl-carrier protein] <=> Acetoacetyl-[acp] + CO2 + Acyl-carrier protein (R04355, EC 2.3.1.179). Catalysed by 3-oxoacyl-[acyl-carrier-protein] synthase II: fabF (QJV49_11565).
2. Acetoacetyl-[acp] <=> (3R)-3-Hydroxybutanoyl-[acyl-carrier protein]. Reaction R04533.
3. (3R)-3-Hydroxybutanoyl-[acyl-carrier protein] <=> But-2-enoyl-[acyl-carrier protein]. (3R)-3-Hydroxybutanoyl-[acyl-carrier protein] <=> But-2-enoyl-[acyl-carrier protein] + H2O (R04428, EC 4.2.1.59). Catalysed by 3-hydroxyacyl-[acyl-carrier-protein] dehydratase: fabZ (QJV49_10315), fabZ (QJV49_11575).
4. But-2-enoyl-[acyl-carrier protein] <=> Butyryl-[acp]. Butyryl-[acp] + NAD+ <=> But-2-enoyl-[acyl-carrier protein] + NADH + H+ (R04429, EC 1.3.1.9). Catalysed by enoyl-[acyl-carrier protein] reductase I: fabI (QJV49_10320). Alternatively: Butyryl-[acp] + NADP+ <=> But-2-enoyl-[acyl-carrier protein] + NADPH + H+ (R04430, EC 1.3.1.10). Catalysed by enoyl-[acyl-carrier protein] reductase I: fabI.
5. Butyryl-[acp] + Malonyl-[acyl-carrier protein] <=> 3-Oxohexanoyl-[acp]. Butyryl-[acp] + Malonyl-[acyl-carrier protein] <=> 3-Oxohexanoyl-[acp] + CO2 + Acyl-carrier protein (R04952, EC 2.3.1.179). Catalysed by 3-oxoacyl-[acyl-carrier-protein] synthase II: fabF.
6. 3-Oxohexanoyl-[acp] <=> (3R)-3-Hydroxyhexanoyl-[acyl-carrier protein]. Reaction R04953.
7. (3R)-3-Hydroxyhexanoyl-[acyl-carrier protein] <=> trans-Hex-2-enoyl-[acp]. (3R)-3-Hydroxyhexanoyl-[acyl-carrier protein] <=> trans-Hex-2-enoyl-[acp] + H2O (R04954, EC 4.2.1.59). Catalysed by 3-hydroxyacyl-[acyl-carrier-protein] dehydratase: fabZ.
8. trans-Hex-2-enoyl-[acp] <=> Hexanoyl-[acp]. Hexanoyl-[acp] + NAD+ <=> trans-Hex-2-enoyl-[acp] + NADH + H+ (R04955, EC 1.3.1.9). Catalysed by enoyl-[acyl-carrier protein] reductase I: fabI. Alternatively: Hexanoyl-[acp] + NADP+ <=> trans-Hex-2-enoyl-[acp] + NADPH + H+ (R04956, EC 1.3.1.10). Catalysed by enoyl-[acyl-carrier protein] reductase I: fabI.
9. Hexanoyl-[acp] + Malonyl-[acyl-carrier protein] <=> 3-Oxooctanoyl-[acp]. Hexanoyl-[acp] + Malonyl-[acyl-carrier protein] <=> 3-Oxooctanoyl-[acp] + CO2 + Acyl-carrier protein (R04957, EC 2.3.1.179). Catalysed by 3-oxoacyl-[acyl-carrier-protein] synthase II: fabF.
10. 3-Oxooctanoyl-[acp] <=> (3R)-3-Hydroxyoctanoyl-[acyl-carrier protein]. Reaction R04536.
11. (3R)-3-Hydroxyoctanoyl-[acyl-carrier protein] <=> trans-Oct-2-enoyl-[acp]. (3R)-3-Hydroxyoctanoyl-[acyl-carrier protein] <=> trans-Oct-2-enoyl-[acp] + H2O (R04537, EC 4.2.1.59). Catalysed by 3-hydroxyacyl-[acyl-carrier-protein] dehydratase: fabZ.
12. trans-Oct-2-enoyl-[acp] <=> Octanoyl-[acp]. Octanoyl-[acp] + NAD+ <=> trans-Oct-2-enoyl-[acp] + NADH + H+ (R04958, EC 1.3.1.9). Catalysed by enoyl-[acyl-carrier protein] reductase I: fabI. Alternatively: Octanoyl-[acp] + NADP+ <=> trans-Oct-2-enoyl-[acp] + NADPH + H+ (R04959, EC 1.3.1.10). Catalysed by enoyl-[acyl-carrier protein] reductase I: fabI.
13. Octanoyl-[acp] + Malonyl-[acyl-carrier protein] <=> 3-Oxodecanoyl-[acp]. Octanoyl-[acp] + Malonyl-[acyl-carrier protein] <=> 3-Oxodecanoyl-[acp] + CO2 + Acyl-carrier protein (R04960, EC 2.3.1.179). Catalysed by 3-oxoacyl-[acyl-carrier-protein] synthase II: fabF.
14. 3-Oxodecanoyl-[acp] <=> (3R)-3-Hydroxydecanoyl-[acyl-carrier protein]. Reaction R04534.
15. (3R)-3-Hydroxydecanoyl-[acyl-carrier protein] <=> trans-Dec-2-enoyl-[acp]. (3R)-3-Hydroxydecanoyl-[acyl-carrier protein] <=> trans-Dec-2-enoyl-[acp] + H2O (R04535, EC 4.2.1.59). Catalysed by 3-hydroxyacyl-[acyl-carrier-protein] dehydratase: fabZ.
16. trans-Dec-2-enoyl-[acp] <=> Decanoyl-[acp]. Decanoyl-[acp] + NAD+ <=> trans-Dec-2-enoyl-[acp] + NADH + H+ (R04961, EC 1.3.1.9). Catalysed by enoyl-[acyl-carrier protein] reductase I: fabI. Alternatively: Decanoyl-[acp] + NADP+ <=> trans-Dec-2-enoyl-[acp] + NADPH + H+ (R04962, EC 1.3.1.10). Catalysed by enoyl-[acyl-carrier protein] reductase I: fabI.
17. Decanoyl-[acp] + Malonyl-[acyl-carrier protein] <=> 3-Oxododecanoyl-[acp]. Decanoyl-[acp] + Malonyl-[acyl-carrier protein] <=> 3-Oxododecanoyl-[acp] + CO2 + Acyl-carrier protein (R04963, EC 2.3.1.179). Catalysed by 3-oxoacyl-[acyl-carrier-protein] synthase II: fabF.
18. 3-Oxododecanoyl-[acp] <=> (3R)-3-Hydroxydodecanoyl-[acyl-carrier protein]. Reaction R04964.
19. (3R)-3-Hydroxydodecanoyl-[acyl-carrier protein] <=> trans-Dodec-2-enoyl-[acp]. (3R)-3-Hydroxydodecanoyl-[acyl-carrier protein] <=> trans-Dodec-2-enoyl-[acp] + H2O (R04965, EC 4.2.1.59). Catalysed by 3-hydroxyacyl-[acyl-carrier-protein] dehydratase: fabZ.
20. trans-Dodec-2-enoyl-[acp] <=> Dodecanoyl-[acyl-carrier protein]. Dodecanoyl-[acyl-carrier protein] + NAD+ <=> trans-Dodec-2-enoyl-[acp] + NADH + H+ (R04724, EC 1.3.1.9). Catalysed by enoyl-[acyl-carrier protein] reductase I: fabI. Alternatively: Dodecanoyl-[acyl-carrier protein] + NADP+ <=> trans-Dodec-2-enoyl-[acp] + NADPH + H+ (R04725, EC 1.3.1.10). Catalysed by enoyl-[acyl-carrier protein] reductase I: fabI.
21. Dodecanoyl-[acyl-carrier protein] + Malonyl-[acyl-carrier protein] <=> 3-Oxotetradecanoyl-[acp]. Dodecanoyl-[acyl-carrier protein] + Malonyl-[acyl-carrier protein] <=> 3-Oxotetradecanoyl-[acp] + CO2 + Acyl-carrier protein (R04726, EC 2.3.1.179). Catalysed by 3-oxoacyl-[acyl-carrier-protein] synthase II: fabF.
22. 3-Oxotetradecanoyl-[acp] <=> (3R)-3-Hydroxytetradecanoyl-[acyl-carrier protein]. Reaction R04566.
23. (3R)-3-Hydroxytetradecanoyl-[acyl-carrier protein] <=> trans-Tetradec-2-enoyl-[acp]. (3R)-3-Hydroxytetradecanoyl-[acyl-carrier protein] <=> trans-Tetradec-2-enoyl-[acp] + H2O (R04568, EC 4.2.1.59). Catalysed by 3-hydroxyacyl-[acyl-carrier-protein] dehydratase: fabZ.
24. trans-Tetradec-2-enoyl-[acp] <=> Tetradecanoyl-[acp]. Tetradecanoyl-[acp] + NAD+ <=> trans-Tetradec-2-enoyl-[acp] + NADH + H+ (R04966, EC 1.3.1.9). Catalysed by enoyl-[acyl-carrier protein] reductase I: fabI. Alternatively: Tetradecanoyl-[acp] + NADP+ <=> trans-Tetradec-2-enoyl-[acp] + NADPH + H+ (R04967, EC 1.3.1.10). Catalysed by enoyl-[acyl-carrier protein] reductase I: fabI.
25. Tetradecanoyl-[acp] + Malonyl-[acyl-carrier protein] <=> 3-Oxohexadecanoyl-[acp]. Tetradecanoyl-[acp] + Malonyl-[acyl-carrier protein] <=> 3-Oxohexadecanoyl-[acp] + CO2 + Acyl-carrier protein (R04968, EC 2.3.1.179). Catalysed by 3-oxoacyl-[acyl-carrier-protein] synthase II: fabF.
26. 3-Oxohexadecanoyl-[acp] <=> (3R)-3-Hydroxypalmitoyl-[acyl-carrier protein]. Reaction R04543.
27. (3R)-3-Hydroxypalmitoyl-[acyl-carrier protein] <=> trans-Hexadec-2-enoyl-[acp]. (3R)-3-Hydroxypalmitoyl-[acyl-carrier protein] <=> trans-Hexadec-2-enoyl-[acp] + H2O (R04544, EC 4.2.1.59). Catalysed by 3-hydroxyacyl-[acyl-carrier-protein] dehydratase: fabZ.
28. trans-Hexadec-2-enoyl-[acp] <=> Hexadecanoyl-[acp]. Hexadecanoyl-[acp] + NAD+ <=> trans-Hexadec-2-enoyl-[acp] + NADH + H+ (R04969, EC 1.3.1.9). Catalysed by enoyl-[acyl-carrier protein] reductase I: fabI. Alternatively: Hexadecanoyl-[acp] + NADP+ <=> trans-Hexadec-2-enoyl-[acp] + NADPH + H+ (R04970, EC 1.3.1.10). Catalysed by enoyl-[acyl-carrier protein] reductase I: fabI.

Valine/isoleucine biosynthesis, pyruvate => valine / 2-oxobutanoate => isoleucine (module M00019, complete in this genome)
1. Pyruvate <=> (S)-2-Acetolactate. (S)-2-Acetolactate + CO2 <=> 2 Pyruvate (R00226, EC 2.2.1.6). Catalysed by acetolactate synthase I/III small subunit: ilvN (QJV49_00910).
2. (S)-2-Acetolactate <=> 3-Hydroxy-3-methyl-2-oxobutanoic acid (R05071, EC 1.1.1.86). Catalysed by ketol-acid reductoisomerase: ilvC (QJV49_00915).
3. 3-Hydroxy-3-methyl-2-oxobutanoic acid => (R)-2,3-Dihydroxy-3-methylbutanoate. (R)-2,3-Dihydroxy-3-methylbutanoate + NADP+ <=> 3-Hydroxy-3-methyl-2-oxobutanoic acid + NADPH + H+ (R04440, EC 1.1.1.86). Catalysed by ketol-acid reductoisomerase: ilvC.
  Alternative to steps 2-3: (S)-2-Acetolactate => (R)-2,3-Dihydroxy-3-methylbutanoate. (R)-2,3-Dihydroxy-3-methylbutanoate + NADP+ <=> (S)-2-Acetolactate + NADPH + H+ (R04439, EC 1.1.1.86). Catalysed by ketol-acid reductoisomerase: ilvC.
4. (R)-2,3-Dihydroxy-3-methylbutanoate <=> 3-Methyl-2-oxobutanoic acid. (R)-2,3-Dihydroxy-3-methylbutanoate <=> 3-Methyl-2-oxobutanoic acid + H2O (R04441, EC 4.2.1.9). Catalysed by dihydroxy-acid dehydratase: ilvD (QJV49_00900).
5. 3-Methyl-2-oxobutanoic acid <=> L-Valine. L-Valine + 2-Oxoglutarate <=> 3-Methyl-2-oxobutanoic acid + L-Glutamate (R01214, EC 2.6.1.42). Catalysed by branched-chain amino acid aminotransferase: QJV49_01220.
6. New starting compound: 2-Oxobutanoate <=> (S)-2-Aceto-2-hydroxybutanoate. Pyruvate + 2-Oxobutanoate <=> (S)-2-Aceto-2-hydroxybutanoate + CO2 (R08648, EC 2.2.1.6). Catalysed by acetolactate synthase I/III small subunit: ilvN.
7. (S)-2-Aceto-2-hydroxybutanoate <=> (R)-3-Hydroxy-3-methyl-2-oxopentanoate (R05069, EC 1.1.1.86). Catalysed by ketol-acid reductoisomerase: ilvC.
8. (R)-3-Hydroxy-3-methyl-2-oxopentanoate => (R)-2,3-Dihydroxy-3-methylpentanoate. (R)-2,3-Dihydroxy-3-methylpentanoate + NADP+ <=> (R)-3-Hydroxy-3-methyl-2-oxopentanoate + NADPH + H+ (R05068, EC 1.1.1.86). Catalysed by ketol-acid reductoisomerase: ilvC.
9. (R)-2,3-Dihydroxy-3-methylpentanoate <=> (S)-3-Methyl-2-oxopentanoic acid. (R)-2,3-Dihydroxy-3-methylpentanoate <=> (S)-3-Methyl-2-oxopentanoic acid + H2O (R05070, EC 4.2.1.9). Catalysed by dihydroxy-acid dehydratase: ilvD.
10. (S)-3-Methyl-2-oxopentanoic acid <=> L-Isoleucine. L-Isoleucine + 2-Oxoglutarate <=> (S)-3-Methyl-2-oxopentanoic acid + L-Glutamate (R02199, EC 2.6.1.42). Catalysed by branched-chain amino acid aminotransferase: QJV49_01220.

Histidine biosynthesis, PRPP => histidine (module M00026, complete in this genome)
1. 5-Phospho-alpha-D-ribose 1-diphosphate <=> 1-(5-Phospho-D-ribosyl)-ATP. 1-(5-Phospho-D-ribosyl)-ATP + Diphosphate <=> ATP + 5-Phospho-alpha-D-ribose 1-diphosphate (R01071, EC 2.4.2.17). Catalysed by ATP phosphoribosyltransferase: hisG (QJV49_00825).
2. 1-(5-Phospho-D-ribosyl)-ATP <=> Phosphoribosyl-AMP. 1-(5-Phospho-D-ribosyl)-ATP + H2O <=> Phosphoribosyl-AMP + Diphosphate (R04035, EC 3.6.1.31). Catalysed by phosphoribosyl-AMP cyclohydrolase / phosphoribosyl-ATP pyrophosphohydrolase: hisIE (QJV49_00860).
3. Phosphoribosyl-AMP <=> 5-(5-Phospho-D-ribosylaminoformimino)-1-(5-phosphoribosyl)-imidazole-4-carboxamide. Phosphoribosyl-AMP + H2O <=> 5-(5-Phospho-D-ribosylaminoformimino)-1-(5-phosphoribosyl)-imidazole-4-carboxamide (R04037, EC 3.5.4.19). Catalysed by phosphoribosyl-AMP cyclohydrolase / phosphoribosyl-ATP pyrophosphohydrolase: hisIE.
4. 5-(5-Phospho-D-ribosylaminoformimino)-1-(5-phosphoribosyl)-imidazole-4-carboxamide <=> N-(5'-Phospho-D-1'-ribulosylformimino)-5-amino-1-(5''-phospho-D-ribosyl)-4-imidazolecarboxamide (R04640, EC 5.3.1.16). Catalysed by phosphoribosylformimino-5-aminoimidazole carboxamide ribotide isomerase: hisA (QJV49_00850).
5. N-(5'-Phospho-D-1'-ribulosylformimino)-5-amino-1-(5''-phospho-D-ribosyl)-4-imidazolecarboxamide <=> D-erythro-1-(Imidazol-4-yl)glycerol 3-phosphate. N-(5'-Phospho-D-1'-ribulosylformimino)-5-amino-1-(5''-phospho-D-ribosyl)-4-imidazolecarboxamide + L-Glutamine <=> D-erythro-1-(Imidazol-4-yl)glycerol 3-phosphate + 1-(5'-Phosphoribosyl)-5-amino-4-imidazolecarboxamide + L-Glutamate (R04558, EC 4.3.2.10). Catalysed by imidazole glycerol-phosphate synthase subunit HisF: hisF (QJV49_00855); imidazole glycerol-phosphate synthase subunit HisH: hisH (QJV49_00845).
6. D-erythro-1-(Imidazol-4-yl)glycerol 3-phosphate <=> 3-(Imidazol-4-yl)-2-oxopropyl phosphate. D-erythro-1-(Imidazol-4-yl)glycerol 3-phosphate <=> 3-(Imidazol-4-yl)-2-oxopropyl phosphate + H2O (R03457, EC 4.2.1.19). Catalysed by imidazoleglycerol-phosphate dehydratase: hisB (QJV49_00840).
7. 3-(Imidazol-4-yl)-2-oxopropyl phosphate <=> L-Histidinol phosphate. L-Histidinol phosphate + 2-Oxoglutarate <=> 3-(Imidazol-4-yl)-2-oxopropyl phosphate + L-Glutamate (R03243, EC 2.6.1.9). Catalysed by histidinol-phosphate aminotransferase: hisC (QJV49_00815).
8. L-Histidinol phosphate <=> L-Histidinol. L-Histidinol phosphate + H2O <=> L-Histidinol + Orthophosphate (R03013, EC 3.1.3.15). Catalysed by histidinol-phosphatase (PHP family): QJV49_00865.
9. L-Histidinol <=> L-Histidinal. L-Histidinol + NAD+ <=> L-Histidinal + NADH + H+ (R03012, EC 1.1.1.23). Catalysed by histidinol dehydrogenase: hisD (QJV49_00830).
10. L-Histidinal <=> L-Histidine. L-Histidinal + H2O + NAD+ <=> L-Histidine + NADH + H+ (R01163, EC 1.1.1.23). Catalysed by histidinol dehydrogenase: hisD.

De novo purine biosynthesis, PRPP + glutamine => IMP (module M00048, complete in this genome)
1. 5-Phospho-alpha-D-ribose 1-diphosphate + L-Glutamine <=> 5-Phosphoribosylamine. 5-Phosphoribosylamine + Diphosphate + L-Glutamate <=> L-Glutamine + 5-Phospho-alpha-D-ribose 1-diphosphate + H2O (R01072, EC 2.4.2.14). Catalysed by amidophosphoribosyltransferase: purF (QJV49_02580).
2. 5-Phosphoribosylamine <=> 5'-Phosphoribosylglycinamide. ATP + 5-Phosphoribosylamine + Glycine <=> ADP + Orthophosphate + 5'-Phosphoribosylglycinamide (R04144, EC 6.3.4.13). Catalysed by phosphoribosylamine---glycine ligase: purD (QJV49_02505).
3. 5'-Phosphoribosylglycinamide <=> 5'-Phosphoribosyl-N-formylglycinamide. 10-Formyltetrahydrofolate + 5'-Phosphoribosylglycinamide <=> Tetrahydrofolate + 5'-Phosphoribosyl-N-formylglycinamide (R04325, EC 2.1.2.2). Catalysed by phosphoribosylglycinamide formyltransferase 1: purN (QJV49_02545).
4. 5'-Phosphoribosyl-N-formylglycinamide <=> 2-(Formamido)-N1-(5'-phosphoribosyl)acetamidine. ATP + 5'-Phosphoribosyl-N-formylglycinamide + L-Glutamine + H2O <=> ADP + Orthophosphate + 2-(Formamido)-N1-(5'-phosphoribosyl)acetamidine + L-Glutamate (R04463, EC 6.3.5.3). Catalysed by phosphoribosylformylglycinamidine synthase subunit PurS: purS (QJV49_02595); phosphoribosylformylglycinamidine synthase subunit PurQ / glutaminase: purQ (QJV49_02590); phosphoribosylformylglycinamidine synthase subunit PurL: purL (QJV49_02585).
5. 2-(Formamido)-N1-(5'-phosphoribosyl)acetamidine <=> Aminoimidazole ribotide. ATP + 2-(Formamido)-N1-(5'-phosphoribosyl)acetamidine <=> ADP + Orthophosphate + Aminoimidazole ribotide (R04208, EC 6.3.3.1). Catalysed by phosphoribosylformylglycinamidine cyclo-ligase: purM (QJV49_02550).
6. Aminoimidazole ribotide <=> 5-Carboxyamino-1-(5-phospho-D-ribosyl)imidazole. ATP + Aminoimidazole ribotide + HCO3- <=> ADP + Orthophosphate + 5-Carboxyamino-1-(5-phospho-D-ribosyl)imidazole (R07404, EC 6.3.4.18). Catalysed by 5-(carboxyamino)imidazole ribonucleotide synthase: purK (QJV49_02495).
7. 5-Carboxyamino-1-(5-phospho-D-ribosyl)imidazole <=> 1-(5-Phospho-D-ribosyl)-5-amino-4-imidazolecarboxylate (R07405, EC 5.4.99.18). Catalysed by 5-(carboxyamino)imidazole ribonucleotide mutase: purE (QJV49_02500).
8. 1-(5-Phospho-D-ribosyl)-5-amino-4-imidazolecarboxylate <=> 1-(5'-Phosphoribosyl)-5-amino-4-(N-succinocarboxamide)-imidazole. Reaction R04591.
9. 1-(5'-Phosphoribosyl)-5-amino-4-(N-succinocarboxamide)-imidazole <=> 1-(5'-Phosphoribosyl)-5-amino-4-imidazolecarboxamide. 1-(5'-Phosphoribosyl)-5-amino-4-(N-succinocarboxamide)-imidazole <=> Fumarate + 1-(5'-Phosphoribosyl)-5-amino-4-imidazolecarboxamide (R04559, EC 4.3.2.2). Catalysed by adenylosuccinate lyase: purB (QJV49_03165).
10. 1-(5'-Phosphoribosyl)-5-amino-4-imidazolecarboxamide <=> 1-(5'-Phosphoribosyl)-5-formamido-4-imidazolecarboxamide. 10-Formyltetrahydrofolate + 1-(5'-Phosphoribosyl)-5-amino-4-imidazolecarboxamide <=> Tetrahydrofolate + 1-(5'-Phosphoribosyl)-5-formamido-4-imidazolecarboxamide (R04560, EC 2.1.2.3). Catalysed by phosphoribosylaminoimidazolecarboxamide formyltransferase / IMP cyclohydrolase: purH (QJV49_02525).
11. 1-(5'-Phosphoribosyl)-5-formamido-4-imidazolecarboxamide <=> IMP. IMP + H2O <=> 1-(5'-Phosphoribosyl)-5-formamido-4-imidazolecarboxamide (R01127, EC 3.5.4.10). Catalysed by phosphoribosylaminoimidazolecarboxamide formyltransferase / IMP cyclohydrolase: purH.

Glycolysis (Embden-Meyerhof pathway), glucose => pyruvate (module M00001, complete in this genome)
1. alpha-D-Glucose <=> alpha-D-Glucose 6-phosphate. ATP + alpha-D-Glucose <=> ADP + alpha-D-Glucose 6-phosphate (R01786, EC 2.7.1.2). Catalysed by glucokinase: QJV49_05980.
2. alpha-D-Glucose 6-phosphate <=> D-Fructose 6-phosphate (R13199, EC 5.3.1.9). Catalysed by glucose-6-phosphate isomerase: QJV49_06635.
3. D-Fructose 6-phosphate <=> D-Fructose 1,6-bisphosphate. ATP + D-Fructose 6-phosphate <=> ADP + D-Fructose 1,6-bisphosphate (R00756, EC 2.7.1.11). Catalysed by 6-phosphofructokinase 1: pfkA (QJV49_01545).
4. D-Fructose 1,6-bisphosphate <=> Glycerone phosphate + D-Glyceraldehyde 3-phosphate. Reaction R01068.
5. Glycerone phosphate <=> D-Glyceraldehyde 3-phosphate. D-Glyceraldehyde 3-phosphate <=> Glycerone phosphate (R01015, EC 5.3.1.1). Catalysed by triosephosphate isomerase (TIM): tpiA (QJV49_00475).
6. D-Glyceraldehyde 3-phosphate <=> 3-Phospho-D-glyceroyl phosphate. D-Glyceraldehyde 3-phosphate + Orthophosphate + NAD+ <=> 3-Phospho-D-glyceroyl phosphate + NADH + H+ (R01061, EC 1.2.1.12). Catalysed by glyceraldehyde 3-phosphate dehydrogenase (phosphorylating): gap (QJV49_07130), gap (QJV49_10285).
7. 3-Phospho-D-glyceroyl phosphate <=> 3-Phospho-D-glycerate. Reaction R01512.
8. 3-Phospho-D-glycerate <=> 2-Phospho-D-glycerate. 2-Phospho-D-glycerate <=> 3-Phospho-D-glycerate (R01518, EC 5.4.2.11). Catalysed by 2,3-bisphosphoglycerate-dependent phosphoglycerate mutase: QJV49_03575.
9. 2-Phospho-D-glycerate <=> Phosphoenolpyruvate. 2-Phospho-D-glycerate <=> Phosphoenolpyruvate + H2O (R00658, EC 4.2.1.11). Catalysed by enolase 1/2/3: eno (QJV49_08780), eno (QJV49_10700).
10. Phosphoenolpyruvate <=> Pyruvate. ATP + Pyruvate <=> ADP + Phosphoenolpyruvate (R00200, EC 2.7.1.40). Catalysed by pyruvate kinase: pyk (QJV49_01540).

Citrate cycle, first carbon oxidation, oxaloacetate => 2-oxoglutarate (module M00010, complete in this genome)
1. Oxaloacetate + Acetyl-CoA <=> Citrate. Reaction R00351.
2. Citrate <=> Isocitrate. Citrate <=> cis-Aconitate + H2O (R01325, EC 4.2.1.3). Catalysed by aconitate hydratase A / 2-methylisocitrate dehydratase: acnA (QJV49_10765). Then: Isocitrate <=> cis-Aconitate + H2O (R01900, EC 4.2.1.3). Catalysed by aconitate hydratase A / 2-methylisocitrate dehydratase: acnA. Alternatively: Citrate <=> Isocitrate (R01324, EC 4.2.1.3). Catalysed by aconitate hydratase A / 2-methylisocitrate dehydratase: acnA.
3. Isocitrate <=> 2-Oxoglutarate. Isocitrate + NADP+ <=> Oxalosuccinate + NADPH + H+ (R01899, EC 1.1.1.42). Catalysed by isocitrate dehydrogenase: icd (QJV49_10770). Then: Oxalosuccinate <=> 2-Oxoglutarate + CO2 (R00268, EC 1.1.1.42). Catalysed by isocitrate dehydrogenase: icd. Alternatively: Isocitrate + NADP+ <=> 2-Oxoglutarate + CO2 + NADPH + H+ (R00267, EC 1.1.1.42). Catalysed by isocitrate dehydrogenase: icd.

UDP-MurNAc biosynthesis, Fru-6P => UDP-MurNAc (module M00995, complete in this genome)
1. D-Fructose 6-phosphate <=> D-Glucosamine 6-phosphate. L-Glutamine + D-Fructose 6-phosphate <=> L-Glutamate + D-Glucosamine 6-phosphate (R00768, EC 2.6.1.16). Catalysed by glutamine---fructose-6-phosphate transaminase (isomerizing): glmS (QJV49_12835).
2. D-Glucosamine 6-phosphate <=> alpha-D-Glucosamine 1-phosphate. alpha-D-Glucosamine 1-phosphate <=> D-Glucosamine 6-phosphate (R02060, EC 5.4.2.10). Catalysed by phosphoglucosamine mutase: glmM (QJV49_09870).
3. alpha-D-Glucosamine 1-phosphate <=> N-Acetyl-alpha-D-glucosamine 1-phosphate. Acetyl-CoA + alpha-D-Glucosamine 1-phosphate <=> CoA + N-Acetyl-alpha-D-glucosamine 1-phosphate (R05332, EC 2.3.1.157). Catalysed by bifunctional UDP-N-acetylglucosamine pyrophosphorylase / glucosamine-1-phosphate N-acetyltransferase: glmU (QJV49_04795).
4. N-Acetyl-alpha-D-glucosamine 1-phosphate <=> UDP-N-acetyl-alpha-D-glucosamine. UTP + N-Acetyl-alpha-D-glucosamine 1-phosphate <=> Diphosphate + UDP-N-acetyl-alpha-D-glucosamine (R00416, EC 2.7.7.23). Catalysed by bifunctional UDP-N-acetylglucosamine pyrophosphorylase / glucosamine-1-phosphate N-acetyltransferase: glmU.
5. UDP-N-acetyl-alpha-D-glucosamine <=> UDP-N-acetyl-3-(1-carboxyvinyl)-D-glucosamine. Reaction R00660.
6. UDP-N-acetyl-3-(1-carboxyvinyl)-D-glucosamine <=> UDP-N-acetylmuramate. UDP-N-acetylmuramate + NAD+ <=> UDP-N-acetyl-3-(1-carboxyvinyl)-D-glucosamine + NADH + H+ (R03191, EC 1.3.1.98). Catalysed by UDP-N-acetylmuramate dehydrogenase: murB (QJV49_00615). Alternatively: UDP-N-acetylmuramate + NADP+ <=> UDP-N-acetyl-3-(1-carboxyvinyl)-D-glucosamine + NADPH + H+ (R03192, EC 1.3.1.98). Catalysed by UDP-N-acetylmuramate dehydrogenase: murB.

Riboflavin biosynthesis, plants and bacteria, GTP => riboflavin/FMN/FAD (module M00125, complete in this genome)
1. GTP <=> 2,5-Diamino-6-(5-phospho-D-ribosylamino)pyrimidin-4(3H)-one. GTP + 4 H2O <=> Formate + 2,5-Diamino-6-(5-phospho-D-ribosylamino)pyrimidin-4(3H)-one + 2 Orthophosphate (R00425, EC 3.5.4.25). Catalysed by 3,4-dihydroxy 2-butanone 4-phosphate synthase / GTP cyclohydrolase II: QJV49_12780.
2. 2,5-Diamino-6-(5-phospho-D-ribosylamino)pyrimidin-4(3H)-one <=> 5-Amino-6-(5'-phosphoribosylamino)uracil. 2,5-Diamino-6-(5-phospho-D-ribosylamino)pyrimidin-4(3H)-one + H2O <=> 5-Amino-6-(5'-phosphoribosylamino)uracil + Ammonia (R03459, EC 3.5.4.26). Catalysed by diaminohydroxyphosphoribosylaminopyrimidine deaminase / 5-amino-6-(5-phosphoribosylamino)uracil reductase: ribD (QJV49_12770).
3. 5-Amino-6-(5'-phosphoribosylamino)uracil <=> 5-Amino-6-(5'-phospho-D-ribitylamino)uracil. 5-Amino-6-(5'-phospho-D-ribitylamino)uracil + NADP+ <=> 5-Amino-6-(5'-phosphoribosylamino)uracil + NADPH + H+ (R03458, EC 1.1.1.193). Catalysed by diaminohydroxyphosphoribosylaminopyrimidine deaminase / 5-amino-6-(5-phosphoribosylamino)uracil reductase: ribD.
4. 5-Amino-6-(5'-phospho-D-ribitylamino)uracil <=> 5-Amino-6-(1-D-ribitylamino)uracil. Reaction R07280.
5. New starting compound: D-Ribulose 5-phosphate <=> L-3,4-Dihydroxybutan-2-one 4-phosphate. D-Ribulose 5-phosphate <=> L-3,4-Dihydroxybutan-2-one 4-phosphate + Formate (R07281, EC 4.1.99.12). Catalysed by 3,4-dihydroxy 2-butanone 4-phosphate synthase / GTP cyclohydrolase II: QJV49_12780.
6. 5-Amino-6-(1-D-ribitylamino)uracil + L-3,4-Dihydroxybutan-2-one 4-phosphate <=> 6,7-Dimethyl-8-(D-ribityl)lumazine. 5-Amino-6-(1-D-ribitylamino)uracil + L-3,4-Dihydroxybutan-2-one 4-phosphate <=> 6,7-Dimethyl-8-(D-ribityl)lumazine + 2 H2O + Orthophosphate (R04457, EC 2.5.1.78). Catalysed by 6,7-dimethyl-8-ribityllumazine synthase: ribE (QJV49_12785).
7. 6,7-Dimethyl-8-(D-ribityl)lumazine <=> Riboflavin. Reaction R00066.
8. Riboflavin <=> FMN. Reaction R00549.
9. FMN <=> FAD. Reaction R00161.

Menaquinone biosynthesis, chorismate (+ polyprenyl-PP) => menaquinol (module M00116, complete in this genome)
1. Chorismate <=> Isochorismate. Reaction R01717.
2. Isochorismate <=> 2-Succinyl-5-enolpyruvyl-6-hydroxy-3-cyclohexene-1-carboxylate. Isochorismate + 2-Oxoglutarate <=> 2-Succinyl-5-enolpyruvyl-6-hydroxy-3-cyclohexene-1-carboxylate + CO2 (R08165, EC 2.2.1.9). Catalysed by 2-succinyl-5-enolpyruvyl-6-hydroxy-3-cyclohexene-1-carboxylate synthase: menD (QJV49_11345).
3. 2-Succinyl-5-enolpyruvyl-6-hydroxy-3-cyclohexene-1-carboxylate <=> (1R,6R)-6-Hydroxy-2-succinylcyclohexa-2,4-diene-1-carboxylate. 2-Succinyl-5-enolpyruvyl-6-hydroxy-3-cyclohexene-1-carboxylate <=> (1R,6R)-6-Hydroxy-2-succinylcyclohexa-2,4-diene-1-carboxylate + Pyruvate (R08166, EC 4.2.99.20). Catalysed by 2-succinyl-6-hydroxy-2,4-cyclohexadiene-1-carboxylate synthase: menH (QJV49_11340).
4. (1R,6R)-6-Hydroxy-2-succinylcyclohexa-2,4-diene-1-carboxylate <=> 2-Succinylbenzoate. 2-Succinylbenzoate + H2O <=> (1R,6R)-6-Hydroxy-2-succinylcyclohexa-2,4-diene-1-carboxylate (R04031, EC 4.2.1.113). Catalysed by o-succinylbenzoate synthase: menC (QJV49_11320).
5. 2-Succinylbenzoate <=> 2-Succinylbenzoyl-CoA. ATP + 2-Succinylbenzoate + CoA <=> AMP + Diphosphate + 2-Succinylbenzoyl-CoA (R04030, EC 6.2.1.26). Catalysed by o-succinylbenzoate---CoA ligase: menE (QJV49_11325).
6. 2-Succinylbenzoyl-CoA <=> 1,4-Dihydroxy-2-naphthoyl-CoA. 2-Succinylbenzoyl-CoA <=> 1,4-Dihydroxy-2-naphthoyl-CoA + H2O (R07263, EC 4.1.3.36). Catalysed by naphthoate synthase: menB (QJV49_11335).
7. 1,4-Dihydroxy-2-naphthoyl-CoA <=> 1,4-Dihydroxy-2-naphthoate. Reaction R07262.
8. 1,4-Dihydroxy-2-naphthoate + all-trans-Polyprenyl diphosphate <=> Demethylmenaquinol. Reaction R10757.
9. Demethylmenaquinol <=> Menaquinol. Reaction R09736.

Tryptophan biosynthesis, chorismate => tryptophan (module M00023, complete in this genome)
1. Chorismate <=> Anthranilate. Chorismate + Ammonia <=> Anthranilate + Pyruvate + H2O (R00985, EC 4.1.3.27). Catalysed by anthranilate synthase component I: trpE (QJV49_02260). Alternatively: Chorismate + L-Glutamine <=> Anthranilate + Pyruvate + L-Glutamate (R00986, EC 4.1.3.27). Catalysed by anthranilate synthase component I: trpE.
2. Anthranilate <=> N-(5-Phospho-D-ribosyl)anthranilate. Reaction R01073.
3. N-(5-Phospho-D-ribosyl)anthranilate <=> 1-(2-Carboxyphenylamino)-1-deoxy-D-ribulose 5-phosphate. Reaction R03509.
4. 1-(2-Carboxyphenylamino)-1-deoxy-D-ribulose 5-phosphate <=> Indoleglycerol phosphate. 1-(2-Carboxyphenylamino)-1-deoxy-D-ribulose 5-phosphate <=> Indoleglycerol phosphate + CO2 + H2O (R03508, EC 4.1.1.48). Catalysed by indole-3-glycerol phosphate synthase: trpC (QJV49_02240).
5. Indoleglycerol phosphate <=> L-Tryptophan. L-Serine + Indoleglycerol phosphate <=> L-Tryptophan + D-Glyceraldehyde 3-phosphate + H2O (R02722, EC 4.2.1.20). Catalysed by tryptophan synthase alpha chain: trpA (QJV49_02225).

Coenzyme A biosynthesis, pantothenate => CoA (module M00120, complete in this genome)
1. Pantothenate <=> D-4'-Phosphopantothenate. ATP + Pantothenate <=> ADP + D-4'-Phosphopantothenate (R03018, EC 2.7.1.33). Catalysed by type I pantothenate kinase: coaA (QJV49_02130).
2. D-4'-Phosphopantothenate <=> (R)-4'-Phosphopantothenoyl-L-cysteine. Reaction R04230 or R04231.
3. (R)-4'-Phosphopantothenoyl-L-cysteine <=> Pantetheine 4'-phosphate. (R)-4'-Phosphopantothenoyl-L-cysteine <=> Pantetheine 4'-phosphate + CO2 (R03269, EC 4.1.1.36). Catalysed by phosphopantothenoylcysteine decarboxylase: coaC (QJV49_10355).
4. Pantetheine 4'-phosphate <=> Dephospho-CoA. ATP + Pantetheine 4'-phosphate <=> Diphosphate + Dephospho-CoA (R03035, EC 2.7.7.3). Catalysed by pantetheine-phosphate adenylyltransferase: coaD (QJV49_06615).
5. Dephospho-CoA <=> CoA. ATP + Dephospho-CoA <=> ADP + CoA (R00130, EC 2.7.1.24). Catalysed by dephospho-CoA kinase: coaE (QJV49_10735).

Pyruvate oxidation, pyruvate => acetyl-CoA (module M00307, complete in this genome)
1. Pyruvate + Thiamin diphosphate => 2-(alpha-Hydroxyethyl)thiamine diphosphate. Pyruvate + Thiamin diphosphate <=> 2-(alpha-Hydroxyethyl)thiamine diphosphate + CO2 (R00014, EC 2.2.1.6). Catalysed by acetolactate synthase I/III small subunit: ilvN.
2. 2-(alpha-Hydroxyethyl)thiamine diphosphate + Enzyme N6-(lipoyl)lysine => [Dihydrolipoyllysine-residue acetyltransferase] S-acetyldihydrolipoyllysine + Thiamin diphosphate. Reaction R03270.
3. [Dihydrolipoyllysine-residue acetyltransferase] S-acetyldihydrolipoyllysine => Acetyl-CoA + Enzyme N6-(dihydrolipoyl)lysine. Reaction R02569.
  Alternative to steps 1-3: Pyruvate <=> Acetyl-CoA. Pyruvate + CoA + NAD+ <=> Acetyl-CoA + CO2 + NADH + H+ (R00209, EC 1.2.1.104). Catalysed by dihydrolipoyl dehydrogenase: lpdA (QJV49_07565). Alternatively: 2 Reduced ferredoxin + Acetyl-CoA + CO2 + 2 H+ <=> 2 Oxidized ferredoxin + Pyruvate + CoA (R01196, EC 1.2.7.1). Catalysed by pyruvate-ferredoxin/flavodoxin oxidoreductase: nifJ (QJV49_09855). Alternatively: Pyruvate + CoA + Oxidized flavodoxin <=> Acetyl-CoA + CO2 + Reduced flavodoxin (R10866, EC 1.2.8.1). Catalysed by pyruvate-ferredoxin/flavodoxin oxidoreductase: nifJ.
4. Enzyme N6-(dihydrolipoyl)lysine <=> Enzyme N6-(lipoyl)lysine. Enzyme N6-(dihydrolipoyl)lysine + NAD+ <=> Enzyme N6-(lipoyl)lysine + NADH + H+ (R07618, EC 1.8.1.4). Catalysed by dihydrolipoyl dehydrogenase: lpdA.

Glycogen biosynthesis, glucose-1P => glycogen/starch (module M00854, complete in this genome)
1. D-Glucose 1-phosphate <=> UDP-glucose. UTP + D-Glucose 1-phosphate <=> Diphosphate + UDP-glucose (R00289, EC 2.7.7.9). Catalysed by UTP--glucose-1-phosphate uridylyltransferase: galU (QJV49_01570).
2. UDP-glucose <=> Amylose. Reaction R00292.
3. From the substrate of step 1: D-Glucose 1-phosphate <=> ADP-glucose. ATP + D-Glucose 1-phosphate <=> Diphosphate + ADP-glucose (R00948, EC 2.7.7.27). Catalysed by glucose-1-phosphate adenylyltransferase: QJV49_11175.
4. ADP-glucose <=> Amylose. ADP-glucose + Amylose <=> ADP + Amylose (R02421, EC 2.4.1.21). Catalysed by starch synthase: glgA (QJV49_11185).
5. Amylose <=> Starch (R02110, EC 2.4.1.18). Catalysed by 1,4-alpha-glucan branching enzyme: QJV49_08075.

Thiamine salvage pathway, HMP/HET => TMP (module M00899, complete in this genome)
1. 5-(2-Hydroxyethyl)-4-methylthiazole <=> 4-Methyl-5-(2-phosphooxyethyl)thiazole. ATP + 5-(2-Hydroxyethyl)-4-methylthiazole <=> ADP + 4-Methyl-5-(2-phosphooxyethyl)thiazole (R04448, EC 2.7.1.50). Catalysed by hydroxyethylthiazole kinase: thiM (QJV49_01105).
2. New starting compound: 4-Amino-5-hydroxymethyl-2-methylpyrimidine <=> 4-Amino-2-methyl-5-(phosphooxymethyl)pyrimidine. ATP + 4-Amino-5-hydroxymethyl-2-methylpyrimidine <=> ADP + 4-Amino-2-methyl-5-(phosphooxymethyl)pyrimidine (R03471, EC 2.7.1.49). Catalysed by hydroxymethylpyrimidine/phosphomethylpyrimidine kinase: thiD (QJV49_01100).
3. 4-Amino-2-methyl-5-(phosphooxymethyl)pyrimidine <=> 4-Amino-5-hydroxymethyl-2-methylpyrimidine diphosphate. ATP + 4-Amino-2-methyl-5-(phosphooxymethyl)pyrimidine <=> ADP + 4-Amino-5-hydroxymethyl-2-methylpyrimidine diphosphate (R04509, EC 2.7.4.7). Catalysed by hydroxymethylpyrimidine/phosphomethylpyrimidine kinase: thiD.
4. 4-Amino-5-hydroxymethyl-2-methylpyrimidine diphosphate + 4-Methyl-5-(2-phosphooxyethyl)thiazole <=> Thiamin monophosphate. 4-Amino-5-hydroxymethyl-2-methylpyrimidine diphosphate + 4-Methyl-5-(2-phosphooxyethyl)thiazole <=> Diphosphate + Thiamin monophosphate (R03223, EC 2.5.1.3). Catalysed by thiamine-phosphate pyrophosphorylase: thiE (QJV49_01095).

Serine biosynthesis, glycerate-3P => serine (module M00020, complete in this genome)
1. 3-Phospho-D-glycerate <=> 3-Phosphonooxypyruvate. 3-Phospho-D-glycerate + NAD+ <=> 3-Phosphonooxypyruvate + NADH + H+ (R01513, EC 1.1.1.95). Catalysed by D-3-phosphoglycerate dehydrogenase / 2-oxoglutarate reductase: QJV49_10515.
